Amino acids and related molecules in Lactiplantibacillus plantarum WCFS1
Subsystem of MD2_refined (SystemsBioinformatics/pub-data), a genome-scale metabolic model of Lactiplantibacillus plantarum WCFS1. It holds 63 reactions and 14 genes.

1. L amino acid ligase  Ser Ala (LAAL6)
   L-Alanine + ATP + L-Serine → ADP + H+ + Phosphate + Ser Ala  (cytosol)
   Genes: lp_0493

2. L amino acid ligase  thr gly (LAAL4)
   ATP + Glycine + L-Threonine → Thr Gly + ADP + H+ + Phosphate  (cytosol)
   Genes: lp_0493

3. L amino acid ligase  Ala Ala (LAAL5)
   2 L-Alanine + ATP → ADP + Ala Ala + H+ + Phosphate  (cytosol)
   Genes: lp_0493

4. L amino acid ligase  L alanylglycine (LAAL2)
   L-Alanine + ATP + Glycine → L alanylglycine + ADP + H+ + Phosphate  (cytosol)
   Genes: lp_0493

5. L amino acid ligase  L serylglycine (LAAL3)
   ATP + Glycine + L-Serine → L Serylglycine + ADP + H+ + Phosphate  (cytosol)
   Genes: lp_0493

6. D-serine deaminase (SERD_D), EC 4.3.1.18
   D-Serine → Ammonium + Pyruvate  (cytosol)
   Genes: lp_2776

7. L amino acid ligase  L glycine L glycine (LAAL1)
   ATP + 2 Glycine → ADP + Glycylglycine + H+ + Phosphate  (cytosol)
   Genes: lp_0493

8. L amino acid ligase  Ser Ser (LAAL8)
   ATP + 2 L-Serine → ADP + H+ + Phosphate + Ser Ser  (cytosol)
   Genes: lp_0493

9. L amino acid ligase  Gly Cys (LAAL9)
   ATP + L-Cysteine + Glycine → ADP + Gly Cys + H+ + Phosphate  (cytosol)
   Genes: lp_0493

10. L amino acid ligase  ser his (LAAL41)
   ATP + L-Histidine + L-Serine → ADP + H+ + Phosphate + Ser His  (cytosol)
   Genes: lp_0493

11. L amino acid ligase  ala his (LAAL40)
   L-Alanine + ATP + L-Histidine → ADP + Ala His + H+ + Phosphate  (cytosol)
   Genes: lp_0493

12. L amino acid ligase  ser leu (LAAL14)
   ATP + L-Leucine + L-Serine → ADP + H+ + Phosphate + Ser Leu  (cytosol)
   Genes: lp_0493

13. L amino acid  ser phe (LAAL26)
   ATP + L-Phenylalanine + L-Serine → ADP + H+ + Phosphate + Ser Phe  (cytosol)
   Genes: lp_0493

14. L amino acid ligase  ala asn (LAAL39)
   L-Alanine + L-Asparagine + ATP → ADP + Ala Asn + H+ + Phosphate  (cytosol)
   Genes: lp_0493

15. L amino acid ligase  ala gln (LAAL36), EC 6.3.2.28
   L-Alanine + ATP + L-Glutamine → ADP + Ala Gln + H+ + Phosphate  (cytosol)
   Genes: lp_0493

16. L amino acid ligase  ser gln (LAAL37)
   ATP + L-Glutamine + L-Serine → ADP + H+ + Phosphate + Ser Gln  (cytosol)
   Genes: lp_0493

17. L amino acid ligase  ser trp (LAAL34)
   ATP + L-Serine + L-Tryptophan → ADP + H+ + Phosphate + Ser Trp  (cytosol)
   Genes: lp_0493

18. L amino acid ligase  gly gln (LAAL35)
   ATP + L-Glutamine + Glycine → ADP + Gly Gln + H+ + Phosphate  (cytosol)
   Genes: lp_0493

19. L amino acid ligase  ala trp (LAAL33)
   L-Alanine + ATP + L-Tryptophan → ADP + Ala Trp + H+ + Phosphate  (cytosol)
   Genes: lp_0493

20. L amino acid ligase  Ser Tyr (LAAL31)
   ATP + L-Serine + L-Tyrosine → ADP + H+ + Phosphate + Ser Tyr  (cytosol)
   Genes: lp_0493

21. O-succinylhomoserine lyase (L-cysteine) (SHSL1), EC 2.5.1.48
   L-Cysteine + O-Succinyl-L-homoserine → L-Cystathionine + H+ + Succinate  (cytosol)
   Genes: lp_2634

22. O succinylhomoserine lyase  elimination   reversible (SHSL4r), EC 2.5.1.48, 4.2.99.9, 4.3.1.-
   H2O + O-Succinyl-L-homoserine → 2-Oxobutanoate + H+ + Ammonium + Succinate  (cytosol)
   Genes: lp_2634

23. L amino acid ligase  Ala Ser (LAAL7)
   L-Alanine + ATP + L-Serine → ADP + Ala Ser + H+ + Phosphate  (cytosol)
   Genes: lp_0493

24. Adenylyl-sulfate kinase (ADSK), EC 2.7.1.25
   Adenosine 5'-phosphosulfate + ATP ⇌ ADP + H+ + 3'-Phosphoadenylyl sulfate  (cytosol)
   Genes: lp_1379

25. L amino acid ligase  thr gln (LAAL38)
   ATP + L-Glutamine + L-Threonine → ADP + H+ + Phosphate + Thr Gln  (cytosol)
   Genes: lp_0493

26. L amino acid ligase  Ala phe (LAAL25)
   L-Alanine + ATP + L-Phenylalanine → ADP + Ala Phe + H+ + Phosphate  (cytosol)
   Genes: lp_0493

27. L amino acid ligase  gly phe (LAAL24)
   ATP + Glycine + L-Phenylalanine → ADP + Gly Phe + H+ + Phosphate  (cytosol)
   Genes: lp_0493

28. L amino acid ligase  Thr Phe (LAAL27)
   ATP + L-Phenylalanine + L-Threonine → ADP + H+ + Phosphate + Thr Phe  (cytosol)
   Genes: lp_0493

29. L amino acid ligase  gly tyr (LAAL29)
   ATP + Glycine + L-Tyrosine → ADP + Gly Try + H+ + Phosphate  (cytosol)
   Genes: lp_0493

30. 2 keto 4 methylthiobutyrate transamination (UNK5)
   2-keto-4-methylthiobutyrate + L-Aspartate → L-Methionine + Oxaloacetate  (cytosol)
   Genes: lp_0339

31. L amino acid ligase  met his (LAAL42)
   ATP + L-Histidine + L-Methionine → ADP + H+ + Met His + Phosphate  (cytosol)
   Genes: lp_0493

32. L amino acid ligase  Ser Met (LAAL21)
   ATP + L-Methionine + L-Serine → ADP + H+ + Phosphate + Ser Met  (cytosol)
   Genes: lp_0493

33. L amino acid ligase  Met Tyr (LAAL32)
   ATP + L-Methionine + L-Tyrosine → ADP + H+ + Met Tyr + Phosphate  (cytosol)
   Genes: lp_0493

34. L methionine S oxide reductase  H2O2 (METSR_S2)
   Hydrogen peroxide + L-Methionine → H2O + L Methionine S oxide  (cytosol)
   Genes: lp_1835

35. L methionine S oxide reductase  trdrd (METSR_S1), EC 1.8.4.11, 1.8.4.13, 1.8.4.14
   L Methionine S oxide + Reduced thioredoxin → H2O + L-Methionine + Oxidized thioredoxin  (cytosol)
   Genes: lp_1835

36. L amino acid ligase  Ala Met (LAAL20)
   L-Alanine + ATP + L-Methionine → ADP + Ala Met + H+ + Phosphate  (cytosol)
   Genes: lp_0493

37. L amino acid ligase  met met (LAAL23)
   ATP + 2 L-Methionine → ADP + H+ + Met Met + Phosphate  (cytosol)
   Genes: lp_0493

38. L amino acid ligase  Thr Met (LAAL22)
   ATP + L-Methionine + L-Threonine → ADP + H+ + Phosphate + Thr Met  (cytosol)
   Genes: lp_0493

39. L amino acid ligase  met phe (LAAL28)
   ATP + L-Methionine + L-Phenylalanine → ADP + H+ + Met Phe + Phosphate  (cytosol)
   Genes: lp_0493

40. L amino acid ligase  Gly Met (LAAL19)
   ATP + Glycine + L-Methionine → ADP + Gly Met + H+ + Phosphate  (cytosol)
   Genes: lp_0493

41. L methionine R oxide  H2O2 (METSR_R2)
   Hydrogen peroxide + L-Methionine → H2O + L methionine R oxide  (cytosol)
   Genes: lp_1836

42. L methionine R oxide reductase  trdrd (METSR_R1)
   L methionine R oxide + Reduced thioredoxin → H2O + L-Methionine + Oxidized thioredoxin  (cytosol)
   Genes: lp_1836

43. O succinylhomoserine lyase  H2S (SHSL2), EC 2.5.1.-, 2.5.1.48
   Hydrogen sulfide + O-Succinyl-L-homoserine → L-Homocysteine + Succinate  (cytosol)
   Genes: lp_2634

44. Methionine synthase (METS), EC 2.1.1.13
   5-Methyltetrahydrofolate + L-Homocysteine → H+ + L-Methionine + 5,6,7,8-Tetrahydrofolate  (cytosol)
   Genes: lp_1375

45. Cystathionine beta synthase (CYSTS), EC 4.2.1.22
   L-Homocysteine + L-Serine → L-Cystathionine + H2O  (cytosol)
   Genes: lp_0256

46. O-acetyl-L-serine sulfhydrylase (SLCYSS), EC 2.5.1.47
   O-Acetyl-L-serine + Thiosulfate → Acetate + S-Sulfo-L-cysteine  (cytosol)
   Genes: lp_2634

47. O succinylhomoserine lyase  methanethiol (SHSL3), EC 4.2.99.9
   Methanethiol + O-Succinyl-L-homoserine → H+ + L-Methionine + Succinate  (cytosol)
   Genes: lp_2634

48. L amino acid  Ala Tyr (LAAL30)
   L-Alanine + ATP + L-Tyrosine → ADP + Ala Tyr + H+ + Phosphate  (cytosol)
   Genes: lp_0493

49. L amino acid ligase  Ser Ile (LAAL18)
   ATP + L-Isoleucine + L-Serine → ADP + H+ + Phosphate + Ser Ile  (cytosol)
   Genes: lp_0493

50. L amino acid ligase  Thr Thr (LAAL10)
   ATP + 2 L-Threonine → ADP + H+ + Phosphate + Thr Thr  (cytosol)
   Genes: lp_0493

51. L amino acid ligase  Ala Val (LAAL11)
   L-Alanine + ATP + L-Valine → ADP + Ala Val + H+ + Phosphate  (cytosol)
   Genes: lp_0493

52. L amino acid ligase  Ser Val (LAAL12)
   ATP + L-Serine + L-Valine → ADP + H+ + Phosphate + Ser Val  (cytosol)
   Genes: lp_0493

53. L amino acid ligase  Gly Leu (LAAL13)
   ATP + Glycine + L-Leucine → ADP + Gly Leu + H+ + Phosphate  (cytosol)
   Genes: lp_0493

54. L amino acid ligase  Ala Leu (LAAL15)
   L-Alanine + ATP + L-Leucine → ADP + Ala Leu + H+ + Phosphate  (cytosol)
   Genes: lp_0493

55. L amino acid ligase  Thr Leu (LAAL16)
   ATP + L-Leucine + L-Threonine → ADP + H+ + Phosphate + Thr Leu  (cytosol)
   Genes: lp_0493

56. L amino acid ligase  Ala Ile (LAAL17)
   L-Alanine + ATP + L-Isoleucine → ADP + Ala Ile + H+ + Phosphate  (cytosol)
   Genes: lp_0493

57. Diaminopimelate epimerase (DAPE), EC 5.1.1.7
   LL-2,6-Diaminoheptanedioate ⇌ Meso-2,6-Diaminoheptanedioate  (cytosol)
   Genes: lp_2185

58. L-aspartase (ASPT), EC 4.3.1.1
   L-Aspartate → Fumarate + Ammonium  (cytosol)
   Genes: lp_2830

59. Tyrosine transaminase (TYRTA), EC 2.6.1.1, 2.6.1.5, 2.6.1.57, 2.6.1.9
   2-Oxoglutarate + L-Tyrosine ⇌ 3-(4-Hydroxyphenyl)pyruvate + L-Glutamate  (cytosol)
   Genes: lp_2551

60. 4-aminobutyrate transaminase (ABTA), EC 2.6.1.19
   4-Aminobutanoate + 2-Oxoglutarate ⇌ L-Glutamate + Succinic semialdehyde  (cytosol)
   Genes: lp_1721

61. Phenylalanine transaminase (PHETA1), EC 2.6.1.1, 2.6.1.42, 2.6.1.5, 2.6.1.57, 2.6.1.58, 2.6.1.9
   2-Oxoglutarate + L-Phenylalanine ⇌ L-Glutamate + Phenylpyruvate  (cytosol)
   Genes: lp_2551

62. Histidinol phosphate transaminase (HSTPTr), EC 2.6.1.9
   L-Glutamate + 3-(Imidazol-4-yl)-2-oxopropyl phosphate ⇌ 2-Oxoglutarate + H+ + L-Histidinol phosphate  (cytosol)
   Genes: lp_2551

63. Succinate-semialdehyde dehydrogenase (NADP) (SSALy), EC 1.2.1.16, 1.2.1.79
   H2O + Nicotinamide adenine dinucleotide phosphate + Succinic semialdehyde → 2 H+ + Nicotinamide adenine dinucleotide phosphate - reduced + Succinate  (cytosol)
   Genes: lp_3092

Genes: lp_0493, lp_2776, lp_2551, lp_1721, lp_2634, lp_3092, lp_1379, lp_1835, lp_0339, lp_1375, lp_0256, lp_2185, lp_1836, lp_2830